Aminobenzoate degradation in Bacillus cereus BAG4O 1
Subsystem of AGORA2 Bacillus cereus BAG4O 1, a genome-scale metabolic model of Bacillus cereus BAG4O 1, version 2.01. It holds 8 reactions and 19 genes.

- 4-hydroxybenzoate + proton ⇌ Carbon dioxide + Phenol in the cytosol. 4 hydroxybenzoate carboxy lyase phenol forming, encoded by WP_001255009.1 or IE7_RS21220.
- Aryl dialkyl phosphate + Water ⇌ Dialkyl phosphate + proton + Phenol in the cytosol. Aryl dialkyl phosphate hydrolase, encoded by IE7_RS06050 or WP_000687363.1.
- 4-nitrophenyl phosphate(2-) + Water → proton + hydrogenphosphate + 4-Hydroxynitrobenzene, p-Nitrophenol in the cytosol. 4-Nitrophenyl phosphate phosphohydrolase (EC 3.1.3.1, 3.1.3.2, 3.1.3.41), encoded by WP_000935928.1 or WP_000880691.1 or IE7_RS21260 or WP_000750565.1 or WP_000434879.1 or WP_000714912.1 or WP_000454754.1 or IE7_RS14245 or WP_000347517.1 or WP_000418919.1 or WP_000437066.1.
- 4-Aminobenzoate + 2 proton + Nicotinamide adenine dinucleotide phosphate - reduced + O2 → 4-Aminophenol + Carbon dioxide + Water + Nicotinamide adenine dinucleotide phosphate in the cytosol. 4-aminobenzoate,NADPH:oxygen oxidoreductase (1-hydroxylating, decarboxylating), encoded by IE7_RS12025.
- 4-Aminobenzoate + 2 proton + Nicotinamide adenine dinucleotide - reduced + O2 → 4-Aminophenol + Carbon dioxide + Water + Nicotinamide adenine dinucleotide in the cytosol. 4-aminobenzoate,NADH:oxygen oxidoreductase (1-hydroxylating, decarboxylating), encoded by IE7_RS12025.
- Benzamide + Water → benzoate + Ammonium in the cytosol. Acylamide aminohydrolase (EC 3.5.1.4), encoded by IE7_RS19685.
- Digallate + Water ⇌ 2 Gallate + proton in the cytosol. Digallate acylhydrolase, encoded by WP_000594845.1.
- Water + (R)-Mandelamide ⇌ Ammonium + (R)-Mandelate in the cytosol. mandelamide hydrolase, encoded by WP_000858061.1.

Genes: WP_001255009.1, IE7_RS21220, WP_000935928.1, WP_000880691.1, IE7_RS21260, WP_000750565.1, WP_000434879.1, WP_000714912.1, WP_000454754.1, IE7_RS14245, WP_000347517.1, WP_000418919.1, WP_000437066.1, IE7_RS12025, IE7_RS06050, WP_000687363.1, IE7_RS19685, WP_000594845.1, WP_000858061.1